# Degradation of aromatic compounds - Aeromonas hydrophila YL17
KEGG pathway ahd01220
Organism: Aeromonas hydrophila YL17 (Prokaryotes > Bacteria > other Gammaproteobacteria > Aeromonas)
Projected from a reference pathway through KEGG orthologs, so not all of it need apply to this organism.
Class: Pathway map

Reactions
- Acetaldehyde => Acetyl-CoA. Acetaldehyde + CoA + NAD+ <=> Acetyl-CoA + NADH + H+ (R00228, EC 1.2.1.10). Catalysed by acetaldehyde dehydrogenase / alcohol dehydrogenase: AI20_06375.
- 2-Oxo-2,3-dihydrofuran-5-acetate => 3-Oxoadipate. 2-Oxo-2,3-dihydrofuran-5-acetate + H2O <=> 3-Oxoadipate (R02991, EC 3.1.1.24). Catalysed by 3-oxoadipate enol-lactonase: AI20_11175.
- Phenol => 4-Hydroxybenzoate. 4-Hydroxybenzoate <=> Phenol + CO2 (R01238, EC 4.1.1.61). Catalysed by flavin prenyltransferase: AI20_01615.
- 1-Hydroxymethylnaphthalene => 1-Naphthaldehyde. 1-Hydroxymethylnaphthalene + NAD+ <=> 1-Naphthaldehyde + NADH + H+ (R06917, EC 1.1.1.1). Catalysed by S-(hydroxymethyl)glutathione dehydrogenase / alcohol dehydrogenase: AI20_18430; acetaldehyde dehydrogenase / alcohol dehydrogenase: AI20_06375; alcohol dehydrogenase: AI20_11875.
- (2-Naphthyl)methanol => 2-Naphthaldehyde. (2-Naphthyl)methanol + NAD+ <=> 2-Naphthaldehyde + NADH + H+ (R06927, EC 1.1.1.1). Catalysed by S-(hydroxymethyl)glutathione dehydrogenase / alcohol dehydrogenase: AI20_18430; acetaldehyde dehydrogenase / alcohol dehydrogenase: AI20_06375; alcohol dehydrogenase: AI20_11875.
